A KEGG organism pathway
Organism: Pseudomonas defluvii (Prokaryotes > Bacteria > other Gammaproteobacteria > Pseudomonas)
Derived from the reference map by orthology, which does not show that the pathway is active here.
Only part of this genome's gene assignments is listed here. (part 4 of 6)

## Reaction sequence 54 (genes listed for only part of it)
Step 8: Precorrin 6Y <=> Precorrin 8X. 2 S-Adenosyl-L-methionine + Precorrin 6Y <=> 2 S-Adenosyl-L-homocysteine + Precorrin 8X + CO2 (R05149, EC 2.1.1.132). Catalysed by precorrin-6B C5,15-methyltransferase / cobalt-precorrin-6B C5,C15-methyltransferase: cbiE (QEP73_08020).
Step 9: Precorrin 8X <=> Hydrogenobyrinate (R05177, EC 5.4.99.61). Catalysed by precorrin-8X/cobalt-precorrin-8 methylmutase: QEP73_08030.
Step 10: Hydrogenobyrinate <=> Hydrogenobyrinate a,c diamide. Reaction R05224.
Step 11: Hydrogenobyrinate a,c diamide <=> Cob(II)yrinate a,c diamide. Hydrogenobyrinate a,c diamide + Cobalt ion + ATP + H2O <=> Cob(II)yrinate a,c diamide + Orthophosphate + ADP + H+ (R05227, EC 6.6.1.2). Catalysed by cobaltochelatase CobN: cobN (QEP73_16835).

## Reaction sequence 55 (genes listed for only part of it)
Step 1: L-Glutamyl-tRNA(Glu) <=> (S)-4-Amino-5-oxopentanoate. Reaction R04109 (hemA), as in step 2 of reaction sequence 5.
Step 2: (S)-4-Amino-5-oxopentanoate <=> 5-Aminolevulinate. Reaction R02272 (hemL), as in step 3 of reaction sequence 5.
Step 3: 5-Aminolevulinate <=> Porphobilinogen. Reaction R00036 (hemB), as in step 4 of reaction sequence 5.
Step 4: Porphobilinogen <=> Hydroxymethylbilane. Reaction R00084 (hemC), as in step 5 of reaction sequence 5.
Step 5: Hydroxymethylbilane <=> Uroporphyrinogen III. Reaction R03165.
Step 6: Uroporphyrinogen III <=> Precorrin 2. Reaction R03194 (cysG), as in step 1 of reaction sequence 54.
Step 7: Precorrin 2 <=> Sirohydrochlorin. Precorrin 2 + NAD+ <=> Sirohydrochlorin + NADH + H+ (R03947, EC 1.3.1.76). Catalysed by uroporphyrin-III C-methyltransferase / precorrin-2 dehydrogenase / sirohydrochlorin ferrochelatase: cysG.
Step 8: Sirohydrochlorin <=> Siroheme. Siroheme + 2 H+ <=> Fe2+ + Sirohydrochlorin (R02864, EC 4.99.1.4). Catalysed by uroporphyrin-III C-methyltransferase / precorrin-2 dehydrogenase / sirohydrochlorin ferrochelatase: cysG.

## Reaction sequence 56 (genes listed for only part of it)
Step 1: L-Glutamate <=> N-Acetyl-L-glutamate. Reaction R00259 (argA), as in step 1 of reaction sequence 20.
Step 2: N-Acetyl-L-glutamate <=> N-Acetyl-L-glutamate 5-phosphate. Reaction R02649 (argB), as in step 2 of reaction sequence 20.
Step 3: N-Acetyl-L-glutamate 5-phosphate <=> N-Acetyl-L-glutamate 5-semialdehyde. Reaction R03443 (argC), as in step 3 of reaction sequence 20.
Step 4: N-Acetyl-L-glutamate 5-semialdehyde <=> N-Acetylornithine. Reaction R02283 (QEP73_02930), as in step 4 of reaction sequence 20.
Step 5: N-Acetylornithine + Carbamoyl phosphate <=> N-Acetyl-L-citrulline. Reaction R07245.
Step 6: N-Acetyl-L-citrulline <=> L-Citrulline. N-Acetyl-L-citrulline + H2O <=> Acetate + L-Citrulline (R09107, EC 3.5.1.16). Catalysed by acetylornithine deacetylase: argE.
Step 7: L-Citrulline + L-Aspartate <=> N-(L-Arginino)succinate. Reaction R01954.
Step 8: N-(L-Arginino)succinate <=> L-Arginine + Fumarate. N-(L-Arginino)succinate <=> Fumarate + L-Arginine (R01086, EC 4.3.2.1). Catalysed by argininosuccinate lyase: argH (QEP73_06260).

## Reaction sequence 57 (genes listed for only part of it)
Step 1: Sulfur-carrier protein <=> Adenylyl-[sulfur-carrier protein]. Reaction R07459.
Step 2: Adenylyl-[sulfur-carrier protein] <=> Thiocarboxy-[sulfur-carrier protein]. [Enzyme]-S-sulfanylcysteine + Adenylyl-[sulfur-carrier protein] + Reduced acceptor <=> AMP + Thiocarboxy-[sulfur-carrier protein] + [Enzyme]-cysteine + Acceptor (R07461, EC 2.8.1.4). Catalysed by tRNA uracil 4-sulfurtransferase: thiI (QEP73_07020).
Step 3: New starting compound: Glycine <=> Iminoglycine. Glycine + Oxygen <=> Iminoglycine + Hydrogen peroxide (R07463, EC 1.4.3.19). Catalysed by glycine oxidase: thiO (QEP73_01110).
Step 4: 1-Deoxy-D-xylulose 5-phosphate + Iminoglycine + Thiocarboxy-[sulfur-carrier protein] <=> 2-[(2R,5Z)-2-Carboxy-4-methylthiazol-5(2H)-ylidene]ethyl phosphate. Reaction R10247.
Step 5: 2-[(2R,5Z)-2-Carboxy-4-methylthiazol-5(2H)-ylidene]ethyl phosphate <=> 2-(2-Carboxy-4-methylthiazol-5-yl)ethyl phosphate. Reaction R09977.
Step 6: New starting compound: Aminoimidazole ribotide <=> 4-Amino-2-methyl-5-(phosphooxymethyl)pyrimidine. Aminoimidazole ribotide + S-Adenosyl-L-methionine <=> 4-Amino-2-methyl-5-(phosphooxymethyl)pyrimidine + 5'-Deoxyadenosine + L-Methionine + Formate + CO (R03472, EC 4.1.99.17). Catalysed by phosphomethylpyrimidine synthase: thiC (QEP73_07600).
Step 7: 4-Amino-2-methyl-5-(phosphooxymethyl)pyrimidine <=> 4-Amino-5-hydroxymethyl-2-methylpyrimidine diphosphate. Reaction R04509.
Step 8: 4-Amino-5-hydroxymethyl-2-methylpyrimidine diphosphate + 2-(2-Carboxy-4-methylthiazol-5-yl)ethyl phosphate <=> Thiamin monophosphate. 4-Amino-5-hydroxymethyl-2-methylpyrimidine diphosphate + 2-(2-Carboxy-4-methylthiazol-5-yl)ethyl phosphate <=> Thiamin monophosphate + Diphosphate + CO2 (R10712, EC 2.5.1.3). Catalysed by thiamine-phosphate pyrophosphorylase: thiE (QEP73_01910).
Step 9: Thiamin monophosphate <=> Thiamin diphosphate. ATP + Thiamin monophosphate <=> ADP + Thiamin diphosphate (R00617, EC 2.7.4.16). Catalysed by thiamine-monophosphate kinase: thiL (QEP73_02200).

## Reaction sequence 58 (genes listed for only part of it)
Step 1: L-Glutamine <=> Carbamoyl phosphate. 2 ATP + L-Glutamine + HCO3- + H2O <=> 2 ADP + Orthophosphate + L-Glutamate + Carbamoyl phosphate (R00575, EC 6.3.5.5). Catalysed by carbamoyl-phosphate synthase large subunit: carB (QEP73_01465); carbamoyl-phosphate synthase small subunit: carA (QEP73_01470).
Step 2: Carbamoyl phosphate <=> N-Carbamoyl-L-aspartate. Reaction R01397.
Step 3: N-Carbamoyl-L-aspartate <=> (S)-Dihydroorotate. Reaction R01993.
Step 4: (S)-Dihydroorotate <=> Orotate. (S)-Dihydroorotate + Quinone <=> Orotate + Hydroquinone (R01868, EC 1.3.5.2). Catalysed by dihydroorotate dehydrogenase: QEP73_21405.
Step 5: Orotate + 5-Phospho-alpha-D-ribose 1-diphosphate <=> Orotidine 5'-phosphate. Orotidine 5'-phosphate + Diphosphate <=> Orotate + 5-Phospho-alpha-D-ribose 1-diphosphate (R01870, EC 2.4.2.10). Catalysed by orotate phosphoribosyltransferase: pyrE (QEP73_04380).
Step 6: Orotidine 5'-phosphate <=> UMP. Orotidine 5'-phosphate <=> UMP + CO2 (R00965, EC 4.1.1.23). Catalysed by orotidine-5'-phosphate decarboxylase: pyrF (QEP73_22475).

## Reaction sequence 59 (genes listed for only part of it)
Step 1: ADP <=> dADP. Reaction R02017.
Step 2: dADP <=> dATP. ATP + dADP <=> ADP + dATP (R01137, EC 2.7.4.6). Catalysed by nucleoside-diphosphate kinase: ndk.
Step 3: New starting compound: GDP <=> dGDP. Reaction R02019.
Step 4: dGDP <=> dGTP. ATP + dGDP <=> ADP + dGTP (R01857, EC 2.7.4.6). Catalysed by nucleoside-diphosphate kinase: ndk.
Step 5: New starting compound: CDP <=> dCDP. Reaction R02024.
Step 6: dCDP <=> dCTP. ATP + dCDP <=> ADP + dCTP (R02326, EC 2.7.4.6). Catalysed by nucleoside-diphosphate kinase: ndk.
Step 7: New starting compound: UDP <=> dUDP. Reaction R02018.
Step 8: dUDP <=> dUTP. ATP + dUDP <=> ADP + dUTP (R02331, EC 2.7.4.6). Catalysed by nucleoside-diphosphate kinase: ndk.

## Reaction sequence 60 (genes listed for only part of it)
Step 1: Sedoheptulose 7-phosphate <=> D-glycero-beta-D-manno-Heptose 7-phosphate (R05645, EC 5.3.1.28). Catalysed by D-sedoheptulose 7-phosphate isomerase: QEP73_00590.
Step 2: D-glycero-beta-D-manno-Heptose 7-phosphate <=> D-glycero-beta-D-manno-Heptose 1,7-bisphosphate. ATP + D-glycero-beta-D-manno-Heptose 7-phosphate <=> ADP + D-glycero-beta-D-manno-Heptose 1,7-bisphosphate (R05646, EC 2.7.1.167). Catalysed by D-beta-D-heptose 7-phosphate kinase / D-beta-D-heptose 1-phosphate adenosyltransferase: hldE (QEP73_07560).
Step 3: D-glycero-beta-D-manno-Heptose 1,7-bisphosphate <=> D-glycero-beta-D-manno-Heptose 1-phosphate. D-glycero-beta-D-manno-Heptose 1,7-bisphosphate + H2O <=> D-glycero-beta-D-manno-Heptose 1-phosphate + Orthophosphate (R05647, EC 3.1.3.82). Catalysed by D-glycero-D-manno-heptose 1,7-bisphosphate phosphatase: gmhB (QEP73_05495).
Step 4: D-glycero-beta-D-manno-Heptose 1-phosphate <=> ADP-D-glycero-beta-D-manno-heptose. ATP + D-glycero-beta-D-manno-Heptose 1-phosphate <=> Diphosphate + ADP-D-glycero-beta-D-manno-heptose (R05644, EC 2.7.7.70). Catalysed by D-beta-D-heptose 7-phosphate kinase / D-beta-D-heptose 1-phosphate adenosyltransferase: hldE.
Step 5: ADP-D-glycero-beta-D-manno-heptose <=> ADP-L-glycero-beta-D-manno-heptose. Reaction R05176.

## Reaction sequence 61 (genes listed for only part of it)
Step 1: L-Tyrosine <=> 3-(4-Hydroxyphenyl)pyruvate. L-Tyrosine + 2-Oxoglutarate <=> 3-(4-Hydroxyphenyl)pyruvate + L-Glutamate (R00734, EC 2.6.1.57, 2.6.1.9). Catalysed by histidinol-phosphate aminotransferase: hisC; aromatic-amino-acid transaminase: QEP73_15820, QEP73_21830.
Step 2: 3-(4-Hydroxyphenyl)pyruvate <=> Homogentisate. Reaction R02521.
Step 3: Homogentisate <=> 4-Maleylacetoacetate. Homogentisate + Oxygen <=> 4-Maleylacetoacetate (R02519, EC 1.13.11.5). Catalysed by homogentisate 1,2-dioxygenase: hmgA (QEP73_00870).
Step 4: 4-Maleylacetoacetate <=> 4-Fumarylacetoacetate (R03181, EC 5.2.1.2). Catalysed by maleylacetoacetate isomerase: maiA (QEP73_00860).
Step 5: 4-Fumarylacetoacetate <=> Acetoacetate + Fumarate. Acetoacetate + Fumarate <=> 4-Fumarylacetoacetate + H2O (R01364, EC 3.7.1.2). Catalysed by fumarylacetoacetase: fahA (QEP73_00865).

## Reaction sequence 62 (genes listed for only part of it)
Step 1: Xanthine <=> Urate. Reaction R02103 or R02107.
Step 2: Urate <=> 5-Hydroxyisourate. Reaction R02106 or R09514.
Step 3: 5-Hydroxyisourate <=> 5-Hydroxy-2-oxo-4-ureido-2,5-dihydro-1H-imidazole-5-carboxylate. 5-Hydroxyisourate + H2O <=> 5-Hydroxy-2-oxo-4-ureido-2,5-dihydro-1H-imidazole-5-carboxylate (R06601, EC 3.5.2.17). Catalysed by 5-hydroxyisourate hydrolase: uraH (QEP73_12605).
Step 4: 5-Hydroxy-2-oxo-4-ureido-2,5-dihydro-1H-imidazole-5-carboxylate <=> (S)-Allantoin. 5-Hydroxy-2-oxo-4-ureido-2,5-dihydro-1H-imidazole-5-carboxylate <=> (S)-Allantoin + CO2 (R06604, EC 4.1.1.97). Catalysed by 2-oxo-4-hydroxy-4-carboxy-5-ureidoimidazoline decarboxylase: uraD (QEP73_12595).
Step 5: (S)-Allantoin <=> Allantoate. (S)-Allantoin + H2O <=> Allantoate (R02425, EC 3.5.2.5). Catalysed by allantoinase: puuE (QEP73_12600).
Step 6: Allantoate <=> Urea. Allantoate + H2O <=> (S)-Ureidoglycolate + Urea (R02422, EC 3.5.3.4). Catalysed by allantoicase: alc (QEP73_12590).

## Reaction sequence 63 (genes listed for only part of it)
Step 1: AMP <=> IMP. Reaction R00181.
Step 2: IMP <=> Inosine. IMP + H2O <=> Inosine + Orthophosphate (R01126, EC 3.1.3.5, 3.1.3.-). Catalysed by 5'/3'-nucleotidase: surE (QEP73_10710); GMP/IMP 5'-nucleotidase: yrfG (QEP73_03520).
Step 3: From the substrate of step 1: AMP <=> Adenosine. AMP + H2O <=> Adenosine + Orthophosphate (R00183, EC 3.1.3.5). Catalysed by 5'/3'-nucleotidase: surE.
Step 4: Adenosine <=> Inosine. Adenosine + H2O <=> Inosine + Ammonia (R01560, EC 3.5.4.4). Catalysed by purine-nucleoside/S-methyl-5'-thioadenosine phosphorylase / adenosine deaminase: pgeF.
Step 5: Inosine <=> Hypoxanthine. Inosine + Orthophosphate <=> Hypoxanthine + alpha-D-Ribose 1-phosphate (R01863, EC 2.4.2.1). Catalysed by purine-nucleoside/S-methyl-5'-thioadenosine phosphorylase / adenosine deaminase: pgeF.
Step 6: Hypoxanthine <=> Xanthine. Reaction R01768 or R01769.
Step 7: Xanthine <=> Urate. Reaction R02103 or R02107.

## Reaction sequence 64
Step 1: Dimethylallyl diphosphate + Isopentenyl diphosphate <=> Geranyl diphosphate. Dimethylallyl diphosphate + Isopentenyl diphosphate <=> Diphosphate + Geranyl diphosphate (R01658, EC 2.5.1.1). Catalysed by geranylgeranyl diphosphate synthase, type II: ispA (QEP73_02170).
Step 2: Geranyl diphosphate + Isopentenyl diphosphate <=> trans,trans-Farnesyl diphosphate. Geranyl diphosphate + Isopentenyl diphosphate <=> Diphosphate + trans,trans-Farnesyl diphosphate (R02003, EC 2.5.1.10). Catalysed by geranylgeranyl diphosphate synthase, type II: ispA.
Step 3: trans,trans-Farnesyl diphosphate + Isopentenyl diphosphate <=> Geranylgeranyl diphosphate. trans,trans-Farnesyl diphosphate + Isopentenyl diphosphate <=> Diphosphate + Geranylgeranyl diphosphate (R02061, EC 2.5.1.29). Catalysed by geranylgeranyl diphosphate synthase, type II: ispA.

## Reaction sequence 65 (genes listed for only part of it)
Step 1: UMP <=> UDP. ATP + UMP <=> ADP + UDP (R00158, EC 2.7.4.22). Catalysed by uridylate kinase: pyrH (QEP73_10580).
Step 2: UDP <=> UTP. ATP + UDP <=> ADP + UTP (R00156, EC 2.7.4.6). Catalysed by nucleoside-diphosphate kinase: ndk.
Step 3: UTP <=> CTP. Reaction R00571 or R00573.
Step 4: CTP <=> CDP. ATP + CDP <=> ADP + CTP (R00570, EC 2.7.4.6). Catalysed by nucleoside-diphosphate kinase: ndk.

## Reaction sequence 66 (genes listed for only part of it)
Step 1: Tetrahydrofolate <=> 5,10-Methylenetetrahydrofolate. Reaction R00945 (glyA), as in step 4 of reaction sequence 26.
Step 2: 5,10-Methylenetetrahydrofolate <=> 5,10-Methenyltetrahydrofolate. 5,10-Methylenetetrahydrofolate + NADP+ <=> 5,10-Methenyltetrahydrofolate + NADPH (R01220, EC 1.5.1.5). Catalysed by methylenetetrahydrofolate dehydrogenase (NADP+) / methenyltetrahydrofolate cyclohydrolase: folD (QEP73_19615), folD (QEP73_20795).
Step 3: 5,10-Methenyltetrahydrofolate <=> 10-Formyltetrahydrofolate. 5,10-Methenyltetrahydrofolate + H2O <=> 10-Formyltetrahydrofolate + H+ (R01655, EC 3.5.4.9). Catalysed by methylenetetrahydrofolate dehydrogenase (NADP+) / methenyltetrahydrofolate cyclohydrolase: folD.
Step 4: 10-Formyltetrahydrofolate <=> Tetrahydrofolate. Reaction R00943.

## Reaction sequence 67 (genes listed for only part of it)
Step 1: Pyruvate <=> (R)-2-Methylmalate. Reaction R07399.
Step 2: (R)-2-Methylmalate <=> 2-Methylmaleate. (R)-2-Methylmalate <=> 2-Methylmaleate + H2O (R03896, EC 4.2.1.35). Catalysed by 3-isopropylmalate/(R)-2-methylmalate dehydratase large subunit: leuC; 3-isopropylmalate/(R)-2-methylmalate dehydratase small subunit: leuD.
Step 3: 2-Methylmaleate <=> D-erythro-3-Methylmalate. 2-Methylmaleate + H2O <=> D-erythro-3-Methylmalate (R03898, EC 4.2.1.35). Catalysed by 3-isopropylmalate/(R)-2-methylmalate dehydratase large subunit: leuC; 3-isopropylmalate/(R)-2-methylmalate dehydratase small subunit: leuD.
Step 4: D-erythro-3-Methylmalate <=> 2-Oxobutanoate. 2-Oxobutanoate + CO2 + NADH + H+ <=> D-erythro-3-Methylmalate + NAD+ (R00994, EC 1.1.1.85). Catalysed by 3-isopropylmalate dehydrogenase: leuB.

## Reaction sequence 68 (genes listed for only part of it)
Step 1: Glycine + Lipoylprotein <=> [Protein]-S8-aminomethyldihydrolipoyllysine + CO2 (R03425, EC 1.4.4.2). Catalysed by glycine cleavage system P protein (glycine dehydrogenase): gcvP (QEP73_03840), gcvP (QEP73_09980).
Step 2: [Protein]-S8-aminomethyldihydrolipoyllysine + Tetrahydrofolate <=> Dihydrolipoylprotein + 5,10-Methylenetetrahydrofolate + Ammonia (R04125, EC 2.1.2.10). Catalysed by glycine cleavage system T protein (aminomethyltransferase): gcvT (QEP73_03850), gcvT (QEP73_09970).
Step 3: Dihydrolipoylprotein <=> Lipoylprotein. Reaction R03815.
Step 4: From the substrate of step 2: Glycine + Tetrahydrofolate <=> Ammonia + 5,10-Methylenetetrahydrofolate. Glycine + Tetrahydrofolate + NAD+ <=> 5,10-Methylenetetrahydrofolate + Ammonia + CO2 + NADH + H+ (R01221, EC 1.4.1.27). Catalysed by glycine cleavage system P protein (glycine dehydrogenase): gcvP; glycine cleavage system T protein (aminomethyltransferase): gcvT; glycine cleavage system H protein: gcvH (QEP73_03845), gcvH (QEP73_09985).

## Reaction sequence 69 (genes listed for only part of it)
Step 1: D-Glucose 1-phosphate <=> ADP-glucose. Reaction R00948.
Step 2: ADP-glucose <=> Amylose. ADP-glucose + Amylose <=> ADP + Amylose (R02421, EC 2.4.1.21). Catalysed by starch synthase: glgA (QEP73_18630).
Step 3: Amylose <=> Starch (R02110, EC 2.4.1.18). Catalysed by 1,4-alpha-glucan branching enzyme: glgB (QEP73_18655).
Step 4: Starch <=> Maltodextrin. Starch + n H2O <=> (n+1) Maltodextrin (R11261, EC 3.2.1.68). Catalysed by isoamylase: glgX (QEP73_18645).
Step 5: Maltodextrin <=> 1-alpha-D-[(1->4)-alpha-D-Glucosyl](n-1)-alpha-D-glucopyranoside. Reaction R01824.
Step 6: 1-alpha-D-[(1->4)-alpha-D-Glucosyl](n-1)-alpha-D-glucopyranoside <=> alpha,alpha-Trehalose. Reaction R11256.

## Reaction sequence 70 (genes listed for only part of it)
Step 1: GMP <=> Guanosine. GMP + H2O <=> Guanosine + Orthophosphate (R01227, EC 3.1.3.5, 3.1.3.-). Catalysed by 5'/3'-nucleotidase: surE; GMP/IMP 5'-nucleotidase: yrfG.
Step 2: Guanosine <=> Guanine. Guanosine + Orthophosphate <=> Guanine + alpha-D-Ribose 1-phosphate (R02147, EC 2.4.2.1). Catalysed by purine-nucleoside/S-methyl-5'-thioadenosine phosphorylase / adenosine deaminase: pgeF.
Step 3: Guanine <=> Xanthine. Guanine + H2O <=> Xanthine + Ammonia (R01676, EC 3.5.4.3). Catalysed by guanine deaminase: guaD (QEP73_12635).
Step 4: Xanthine <=> Urate. Reaction R02103 or R02107.

## Reaction sequence 71 (genes listed for only part of it)
Step 1: Sedoheptulose 7-phosphate <=> D-glycero-alpha-D-manno-Heptose 7-phosphate (R09769, EC 5.3.1.28). Catalysed by D-sedoheptulose 7-phosphate isomerase: QEP73_00590.
Step 2: D-glycero-alpha-D-manno-Heptose 7-phosphate <=> D-glycero-alpha-D-manno-Heptose 1,7-bisphosphate. Reaction R09770.
Step 3: D-glycero-alpha-D-manno-Heptose 1,7-bisphosphate <=> D-glycero-alpha-D-manno-Heptose 1-phosphate. D-glycero-alpha-D-manno-Heptose 1,7-bisphosphate + H2O <=> D-glycero-alpha-D-manno-Heptose 1-phosphate + Orthophosphate (R09771, EC 3.1.3.83). Catalysed by D-glycero-D-manno-heptose 1,7-bisphosphate phosphatase: gmhB.
Step 4: D-glycero-alpha-D-manno-Heptose 1-phosphate <=> GDP-D-glycero-alpha-D-manno-heptose. Reaction R09772.

## Reaction sequence 72 (genes listed for only part of it)
Step 1: D-Glucose 1-phosphate <=> CDP-glucose. CTP + D-Glucose 1-phosphate <=> Diphosphate + CDP-glucose (R00956, EC 2.7.7.33). Catalysed by glucose-1-phosphate cytidylyltransferase: rfbF (QEP73_12090).
Step 2: CDP-glucose <=> CDP-4-dehydro-6-deoxy-D-glucose. CDP-glucose <=> CDP-4-dehydro-6-deoxy-D-glucose + H2O (R02426, EC 4.2.1.45). Catalysed by CDP-glucose 4,6-dehydratase: rfbG (QEP73_12095).
Step 3: CDP-4-dehydro-6-deoxy-D-glucose <=> CDP-4-dehydro-3,6-dideoxy-D-glucose. Reaction R03391 or R03392.
Step 4: CDP-4-dehydro-3,6-dideoxy-D-glucose <=> CDP-abequose. Reaction R08711.

## Reaction sequence 73 (genes listed for only part of it)
Step 1: S,S-Dimethyl-beta-propiothetin <=> 3-(Methylthio)propanoate. Reaction R10333.
Step 2: 3-(Methylthio)propanoate <=> 3-(Methylthio)propanoyl-CoA. ATP + 3-(Methylthio)propanoate + CoA <=> AMP + Diphosphate + 3-(Methylthio)propanoyl-CoA (R10820, EC 6.2.1.44). Catalysed by 3-(methylthio)propionyl---CoA ligase: QEP73_20420.
Step 3: 3-(Methylthio)propanoyl-CoA <=> 3-(Methylthio)acryloyl-CoA. 3-(Methylthio)propanoyl-CoA + Acceptor <=> 3-(Methylthio)acryloyl-CoA + Reduced acceptor (R11130, EC 1.3.99.41). Catalysed by 3-(methylsulfanyl)propanoyl-CoA dehydrogenase: QEP73_02945, QEP73_02955, QEP73_14820.
Step 4: 3-(Methylthio)acryloyl-CoA <=> Methanethiol + Acetaldehyde. Reaction R10936.

## Further reactions
Acetyl-CoA <=> Malonyl-CoA. ATP + Acetyl-CoA + HCO3- <=> ADP + Orthophosphate + Malonyl-CoA (R00742, EC 6.4.1.2). Catalysed by acetyl-CoA carboxylase, biotin carboxylase subunit: accC (QEP73_08130); acetyl-CoA carboxylase carboxyl transferase subunit beta: accD (QEP73_21705); acetyl-CoA carboxylase biotin carboxyl carrier protein: accB (QEP73_08135).
3-Hydroxypropionyl-CoA <=> Propenoyl-CoA. 3-Hydroxypropionyl-CoA <=> Propenoyl-CoA + H2O (R03045, EC 4.2.1.17). Catalysed by enoyl-CoA hydratase: QEP73_16735; 3-hydroxyacyl-CoA dehydrogenase / enoyl-CoA hydratase / 3-hydroxybutyryl-CoA epimerase / enoyl-CoA isomerase: fadB.
Malonyl-CoA + Acyl-carrier protein <=> Malonyl-[acyl-carrier protein]. Malonyl-CoA + Acyl-carrier protein <=> CoA + Malonyl-[acyl-carrier protein] (R01626, EC 2.3.1.39). Catalysed by [acyl-carrier-protein] S-malonyltransferase: fabD (QEP73_22060).
2-Hydroxymuconate <=> gamma-Oxalocrotonate (R03966, EC 5.3.2.6). Catalysed by 4-oxalocrotonate tautomerase: QEP73_17445.
4-Hydroxy-2-oxopentanoate <=> Pyruvate + Acetaldehyde. Acetaldehyde + Pyruvate <=> 4-Hydroxy-2-oxopentanoate (R00750, EC 4.1.3.39). Catalysed by 4-hydroxy-2-oxovalerate/4-hydroxy-2-oxohexanoate aldolase: dmpG (QEP73_19150).
2-Hydroxy-5-methyl-cis,cis-muconate <=> 2-Oxo-5-methyl-cis-muconate (R05389, EC 5.3.2.6). Catalysed by 4-oxalocrotonate tautomerase: QEP73_17445.
4-Hydroxy-2-oxohexanoic acid <=> Pyruvate + Propanal. Propanal + Pyruvate <=> 4-Hydroxy-2-oxohexanoic acid (R05298, EC 4.1.3.43). Catalysed by 4-hydroxy-2-oxovalerate/4-hydroxy-2-oxohexanoate aldolase: dmpG.
3-Oxo-OPC8-CoA <=> OPC6-CoA. OPC6-CoA + Acetyl-CoA <=> CoA + 3-Oxo-OPC8-CoA (R07891, EC 2.3.1.16). Catalysed by acetyl-CoA acyltransferase: QEP73_19015.
3-Oxo-OPC6-CoA <=> OPC4-CoA. OPC4-CoA + Acetyl-CoA <=> CoA + 3-Oxo-OPC6-CoA (R07895, EC 2.3.1.16). Catalysed by acetyl-CoA acyltransferase: QEP73_19015.
3-Oxo-OPC4-CoA <=> (+)-7-Isojasmonic acid CoA. (+)-7-Isojasmonic acid CoA + Acetyl-CoA <=> CoA + 3-Oxo-OPC4-CoA (R07899, EC 2.3.1.16). Catalysed by acetyl-CoA acyltransferase: QEP73_19015.
Phosphoenolpyruvate <=> Oxaloacetate. Orthophosphate + Oxaloacetate <=> H2O + Phosphoenolpyruvate + CO2 (R00345, EC 4.1.1.31). Catalysed by phosphoenolpyruvate carboxylase: ppc (QEP73_10435).
Pyruvate <=> Oxaloacetate. ATP + Pyruvate + HCO3- <=> ADP + Orthophosphate + Oxaloacetate (R00344, EC 6.4.1.1). Catalysed by pyruvate carboxylase subunit A: QEP73_04700; pyruvate carboxylase subunit B: oadA (QEP73_04695).
Succinate <=> Succinyl-CoA. ATP + Succinate + CoA <=> ADP + Orthophosphate + Succinyl-CoA (R00405, EC 6.2.1.5). Catalysed by succinyl-CoA synthetase alpha subunit: sucD (QEP73_13075); succinyl-CoA synthetase beta subunit: sucC (QEP73_13070).
2-Oxoglutarate <=> L-Glutamate. L-Glutamate + NADP+ + H2O <=> 2-Oxoglutarate + Ammonia + NADPH + H+ (R00248, EC 1.4.1.13, 1.4.1.4). Catalysed by glutamate dehydrogenase (NADP+): gdhA (QEP73_08605); glutamate synthase (NADPH) large chain: gltB (QEP73_06870).
Cobalt-factor III <=> Cobalt-precorrin 4. S-Adenosyl-L-methionine + Cobalt-factor III + Reduced acceptor <=> S-Adenosyl-L-homocysteine + Cobalt-precorrin 4 + Acceptor (R11580, EC 2.1.1.272). Catalysed by cobalt-precorrin 5A hydrolase / cobalt-factor III methyltransferase / precorrin-3B C17-methyltransferase: cobJ.
Cobalt-precorrin 4 <=> Cobalt-precorrin 5A. Cobalt-precorrin 4 + S-Adenosyl-L-methionine <=> Cobalt-precorrin 5A + S-Adenosyl-L-homocysteine (R05810, EC 2.1.1.271). Catalysed by precorrin-4/cobalt-precorrin-4 C11-methyltransferase: cobM.
Cobalt-precorrin 5A <=> Cobalt-precorrin 5B. Cobalt-precorrin 5A + H2O <=> Cobalt-precorrin 5B + Acetaldehyde (R07772, EC 3.7.1.12). Catalysed by cobalt-precorrin 5A hydrolase / cobalt-factor III methyltransferase / precorrin-3B C17-methyltransferase: cobJ.
Cobalt-dihydro-precorrin 6 <=> Cobalt-precorrin 7. Cobalt-dihydro-precorrin 6 + S-Adenosyl-L-methionine <=> Cobalt-precorrin 7 + S-Adenosyl-L-homocysteine + CO2 (R07774, EC 2.1.1.196). Catalysed by precorrin-6B C5,15-methyltransferase / cobalt-precorrin-6B C5,C15-methyltransferase: cbiE.
Cobalt-precorrin 7 <=> Cobalt-precorrin 8. Cobalt-precorrin 7 + S-Adenosyl-L-methionine <=> Cobalt-precorrin 8 + S-Adenosyl-L-homocysteine (R07775, EC 2.1.1.289). Catalysed by precorrin-6B C5,15-methyltransferase / cobalt-precorrin-6B C5,C15-methyltransferase: cbiE.
Cobalt-precorrin 8 <=> Cobyrinate (R05814, EC 5.4.99.60). Catalysed by precorrin-8X/cobalt-precorrin-8 methylmutase: QEP73_08030.
trans-Anhydromevalonate 5-phosphate <=> Isopentenyl phosphate. trans-Anhydromevalonate 5-phosphate <=> Isopentenyl phosphate + CO2 (R12895, EC 4.1.1.126). Catalysed by flavin prenyltransferase: ubiX.
Delta1-Piperideine-2-carboxylate <=> L-Pipecolate. L-Pipecolate + NADP+ <=> Delta1-Piperideine-2-carboxylate + NADPH + H+ (R02203, EC 1.5.1.21). Catalysed by delta1-piperideine-2-carboxylate reductase: QEP73_15815.
L-Pipecolate <=> (S)-2,3,4,5-Tetrahydropyridine-2-carboxylate. (S)-2,3,4,5-Tetrahydropyridine-2-carboxylate <=> L-Pipecolate (R08414). Catalysed by L-pipecolate oxidase: QEP73_04175.
L-2-Aminoadipate 6-semialdehyde <=> L-2-Aminoadipate (R13037). Catalysed by L-aminoadipate-semialdehyde dehydrogenase: QEP73_06130.
L-2-Aminoadipate <=> 2-Oxoadipate. L-2-Aminoadipate + 2-Oxoglutarate <=> 2-Oxoadipate + L-Glutamate (R01939, EC 2.6.1.39). Catalysed by 2-aminoadipate transaminase: QEP73_04220.
D-Glycerate <=> 2-Phospho-D-glycerate. D-Glycerate + ATP <=> 2-Phospho-D-glycerate + ADP (R08572, EC 2.7.1.165). Catalysed by glycerate 2-kinase: QEP73_12525.
2-Phosphoglycolate <=> Glycolate. 2-Phosphoglycolate + H2O <=> Glycolate + Orthophosphate (R01334, EC 3.1.3.18). Catalysed by phosphoglycolate phosphatase: QEP73_05630.
GTP <=> 2,5-Diamino-6-(5-phospho-D-ribosylamino)pyrimidin-4(3H)-one. GTP + 4 H2O <=> Formate + 2,5-Diamino-6-(5-phospho-D-ribosylamino)pyrimidin-4(3H)-one + 2 Orthophosphate (R00425, EC 3.5.4.25). Catalysed by GTP cyclohydrolase II: ribA (QEP73_02185); 3,4-dihydroxy 2-butanone 4-phosphate synthase / GTP cyclohydrolase II: ribBA (QEP73_02215), ribBA (QEP73_19540).
2,5-Diamino-6-(5-phospho-D-ribosylamino)pyrimidin-4(3H)-one <=> 5-Amino-6-(5'-phosphoribosylamino)uracil. 2,5-Diamino-6-(5-phospho-D-ribosylamino)pyrimidin-4(3H)-one + H2O <=> 5-Amino-6-(5'-phosphoribosylamino)uracil + Ammonia (R03459, EC 3.5.4.26). Catalysed by diaminohydroxyphosphoribosylaminopyrimidine deaminase / 5-amino-6-(5-phosphoribosylamino)uracil reductase: ribD (QEP73_02225).
5-Amino-6-(5'-phosphoribosylamino)uracil <=> 5-Amino-6-(5'-phospho-D-ribitylamino)uracil. 5-Amino-6-(5'-phospho-D-ribitylamino)uracil + NADP+ <=> 5-Amino-6-(5'-phosphoribosylamino)uracil + NADPH + H+ (R03458, EC 1.1.1.193). Catalysed by diaminohydroxyphosphoribosylaminopyrimidine deaminase / 5-amino-6-(5-phosphoribosylamino)uracil reductase: ribD.
D-Ribulose 5-phosphate <=> L-3,4-Dihydroxybutan-2-one 4-phosphate. D-Ribulose 5-phosphate <=> L-3,4-Dihydroxybutan-2-one 4-phosphate + Formate (R07281, EC 4.1.99.12). Catalysed by 3,4-dihydroxy 2-butanone 4-phosphate synthase / GTP cyclohydrolase II: ribBA.
Demethylmenaquinol <=> Menaquinol. Demethylmenaquinol + S-Adenosyl-L-methionine <=> Menaquinol + S-Adenosyl-L-homocysteine (R09736, EC 2.1.1.163). Catalysed by demethylmenaquinone methyltransferase / 2-methoxy-6-polyprenyl-1,4-benzoquinol methylase: ubiE.
L-Homocysteine <=> L-Methionine. 5-Methyltetrahydrofolate + L-Homocysteine <=> Tetrahydrofolate + L-Methionine (R00946, EC 2.1.1.13). Catalysed by 5-methyltetrahydrofolate--homocysteine methyltransferase: metH (QEP73_15765).
L-Homocysteine <=> L-Methionine. 5-Methyltetrahydropteroyltri-L-glutamate + L-Homocysteine <=> Tetrahydropteroyltri-L-glutamate + L-Methionine (R04405, EC 2.1.1.14). Catalysed by 5-methyltetrahydropteroyltriglutamate--homocysteine methyltransferase: metE (QEP73_23710).
4-Methylbenzyl alcohol <=> p-Tolualdehyde. 4-Methylbenzyl alcohol + NAD+ <=> p-Tolualdehyde + NADH + H+ (R05282, EC 1.1.1.90). Catalysed by aryl-alcohol dehydrogenase: QEP73_17355.
2-Methylbenzyl alcohol <=> 2-Methylbenzaldehyde. 2-Methylbenzyl alcohol + NAD+ <=> 2-Methylbenzaldehyde + NADH + H+ (R05348, EC 1.1.1.90). Catalysed by aryl-alcohol dehydrogenase: QEP73_17355.
3-Methylbenzyl alcohol <=> 3-Methylbenzaldehyde. 3-Methylbenzyl alcohol + NAD+ <=> 3-Methylbenzaldehyde + NADH + H+ (R05347, EC 1.1.1.90). Catalysed by aryl-alcohol dehydrogenase: QEP73_17355.
3,4-Dihydroxy-L-phenylalanine <=> 4,5-seco-Dopa. 3,4-Dihydroxy-L-phenylalanine + Oxygen <=> 4,5-seco-Dopa (R08836, EC 1.13.11.-). Catalysed by 4,5-DOPA dioxygenase extradiol: QEP73_17470.
Coproporphyrin III <=> Fe-coproporphyrin III. Fe-coproporphyrin III + 2 H+ <=> Coproporphyrin III + Fe2+ (R11329, EC 4.99.1.9). Catalysed by protoporphyrin/coproporphyrin ferrochelatase: hemH.
4-Methyl-2-oxopentanoate + Thiamin diphosphate <=> 3-Methyl-1-hydroxybutyl-ThPP + CO2 (R07601, EC 1.2.4.4). Catalysed by 2-oxoisovalerate dehydrogenase E1 component subunit beta: QEP73_11970.
3-Methyl-1-hydroxybutyl-ThPP + Enzyme N6-(lipoyl)lysine <=> [Dihydrolipoyllysine-residue (2-methylpropanoyl)transferase] S-(3-methylbutanoyl)dihydrolipoyllysine + Thiamin diphosphate (R07602, EC 1.2.4.4). Catalysed by 2-oxoisovalerate dehydrogenase E1 component subunit beta: QEP73_11970.
[Dihydrolipoyllysine-residue (2-methylpropanoyl)transferase] S-(3-methylbutanoyl)dihydrolipoyllysine <=> 3-Methylbutanoyl-CoA + Enzyme N6-(dihydrolipoyl)lysine. 3-Methylbutanoyl-CoA + Enzyme N6-(dihydrolipoyl)lysine <=> CoA + [Dihydrolipoyllysine-residue (2-methylpropanoyl)transferase] S-(3-methylbutanoyl)dihydrolipoyllysine (R04097, EC 2.3.1.168). Catalysed by 2-oxoisovalerate dehydrogenase E2 component (dihydrolipoyl transacylase): QEP73_11965.
Indoleglycerol phosphate <=> Indole. Indoleglycerol phosphate <=> Indole + D-Glyceraldehyde 3-phosphate (R02340, EC 4.2.1.20). Catalysed by tryptophan synthase alpha chain: trpA.
Pantetheine 4'-phosphate <=> Dephospho-CoA. ATP + Pantetheine 4'-phosphate <=> Diphosphate + Dephospho-CoA (R03035, EC 2.7.7.3). Catalysed by pantetheine-phosphate adenylyltransferase: coaD (QEP73_06675).
Acetyl phosphate <=> Acetyl-CoA. Acetyl-CoA + Orthophosphate <=> CoA + Acetyl phosphate (R00230, EC 2.3.1.8). Catalysed by phosphate acetyltransferase: pta (QEP73_09085).
Acetate <=> Acetyl-CoA. ATP + Acetate + CoA <=> AMP + Diphosphate + Acetyl-CoA (R00235, EC 6.2.1.1). Catalysed by acetyl-CoA synthetase: QEP73_20640.
5,10-Methylenetetrahydrofolate <=> 5-Methyltetrahydrofolate. 5-Methyltetrahydrofolate + NAD+ <=> 5,10-Methylenetetrahydrofolate + NADH + H+ (R07168, EC 1.5.1.54). Catalysed by methylenetetrahydrofolate reductase (NADH): metF (QEP73_07350).
Thiamin monophosphate <=> Thiamine. Thiamin monophosphate + H2O <=> Thiamine + Orthophosphate (R02135, EC 3.1.3.100). Catalysed by ribosome biogenesis GTPase / thiamine phosphate phosphatase: rsgA (QEP73_07695).
UDP-N-acetyl-alpha-D-glucosamine <=> UDP-2-acetamido-4-dehydro-2,6-dideoxyglucose. UDP-N-acetyl-alpha-D-glucosamine <=> UDP-2-acetamido-4-dehydro-2,6-dideoxyglucose + H2O (R10266, EC 4.2.1.135). Catalysed by UDP-N-acetylglucosamine 4,6-dehydratase: QEP73_22520.
Isocitrate <=> Glyoxylate. Isocitrate <=> Succinate + Glyoxylate (R00479, EC 4.1.3.1). Catalysed by isocitrate/methylisocitrate lyase: aceA.
L-Threonine <=> 2-Oxobutanoate. L-Threonine <=> 2-Oxobutanoate + Ammonia (R00996, EC 4.3.1.19). Catalysed by threonine dehydratase: ilvA.
7,8-Dihydroneopterin 3'-triphosphate <=> 6-Pyruvoyltetrahydropterin. 7,8-Dihydroneopterin 3'-triphosphate <=> 6-Pyruvoyltetrahydropterin + Triphosphate (R04286, EC 4.2.3.12). Catalysed by 6-pyruvoyltetrahydropterin/6-carboxytetrahydropterin synthase: queD.
dUTP <=> dUMP. dUTP + H2O <=> dUMP + Diphosphate (R02100, EC 3.6.1.23). Catalysed by dUTP diphosphatase: dut (QEP73_04365).
dTDP <=> dTTP. ATP + dTDP <=> ADP + dTTP (R02093, EC 2.7.4.6). Catalysed by nucleoside-diphosphate kinase: ndk.
Carbamoyl phosphate <=> L-Citrulline. Carbamoyl phosphate + L-Ornithine <=> Orthophosphate + L-Citrulline (R01398, EC 2.1.3.3). Catalysed by ornithine carbamoyltransferase: QEP73_10005.
3-Oxopropanoate <=> Acetyl-CoA. 3-Oxopropanoate + CoA + NAD+ <=> Acetyl-CoA + CO2 + NADH + H+ (R00705, EC 1.2.1.18, 1.2.1.27). Catalysed by malonate-semialdehyde dehydrogenase (acetylating) / methylmalonate-semialdehyde dehydrogenase: QEP73_08405.
3-Oxopropanoate <=> Acetyl-CoA. 3-Oxopropanoate + CoA + NADP+ <=> Acetyl-CoA + CO2 + NADPH + H+ (R00706, EC 1.2.1.18). Catalysed by malonate-semialdehyde dehydrogenase (acetylating) / methylmalonate-semialdehyde dehydrogenase: QEP73_08405.

Name of this pathway: Metabolic pathways - Pseudomonas defluvii
KEGG pathway pdeu01100
